AGORA2 Klebsiella pneumoniae subsp pneumoniae HS11286: Fatty acid biosynthesis
Organism: Klebsiella pneumoniae subsp pneumoniae HS11286
3 reactions and 3 genes.
Reactions are grouped by the subsystem they have in other AGORA2 strains.

reaction | equation | compartment | EC | gene rule | PMID
3-Hydroxy-OPC4-CoA :NAD+ Oxidoreductase | 3-Hydroxy-OPC4-CoA + Nicotinamide adenine dinucleotide ⇌ 3-Oxo-OPC4-CoA + proton + Nicotinamide adenine dinucleotide - reduced | cytoplasm | - | KPHS_37920 or KPHS_01860 or KPHS_30350 | -
3-Hydroxy-OPC6-CoA:NAD+ Oxidoreductase | 3-Hydroxy-OPC6-CoA + Nicotinamide adenine dinucleotide ⇌ 3-Oxo-OPC6-CoA + proton + Nicotinamide adenine dinucleotide - reduced | cytoplasm | - | KPHS_01860 or KPHS_37920 or KPHS_30350 | -
3-Hydroxy-OPC8-CoA:NAD+ Oxidoreductase | 3-Hydroxy-OPC8-CoA + Nicotinamide adenine dinucleotide ⇌ 3-Oxo-OPC8-CoA + proton + Nicotinamide adenine dinucleotide - reduced | cytoplasm | - | KPHS_37920 or KPHS_01860 or KPHS_30350 | -